AGORA2 Salmonella enterica subsp enterica serovar Typhi str E98 3139: Folate metabolism
Organism: Salmonella enterica subsp enterica serovar Typhi str E98 3139
22 reactions and 17 genes.

- chorismate + L-glutamine => 4-amino-4-deoxychorismate + L-glutamate in the cytosol. 4-amino-4-deoxychorismate synthase (EC 2.6.1.85), encoded by 496064.4.1261_21.peg or 496064.4.2401_22.peg. MetaNetX MNXR30623.
- 4-amino-4-deoxychorismate => 4-Aminobenzoate + proton + Pyruvate in the cytosol. 4-aminobenzoate synthase (EC 4.1.3.38), encoded by 496064.4.4792.peg. MetaNetX MNXR467.
- 2-Amino-4-hydroxy-6-hydroxymethyl-7,8-dihydropteridine + 4-Aminobenzoate => Dihydropteroate + Water in the cytosol. dihydropteroate synthase (EC 2.5.1.15), encoded by Salmonellentericaenterica_010200010376. MetaNetX MNXR1587.
- ATP + Dihydropteroate + L-glutamate => ADP + 7,8-Dihydrofolate + proton + hydrogenphosphate in the cytosol. dihydrofolate synthase (EC 6.3.2.12), encoded by 496064.4.3574_11_19.peg. MetaNetX MNXR32670.
- 7,8-Dihydrofolate + Nicotinamide adenine dinucleotide phosphate <=> Folate + Nicotinamide adenine dinucleotide phosphate - reduced in the cytosol. dihydrofolate reductase (EC 1.5.1.3), encoded by Salmonellentericaenterica_010200012440. MetaNetX MNXR2269.
- 7,8-Dihydrofolate + proton + Nicotinamide adenine dinucleotide phosphate - reduced <=> Nicotinamide adenine dinucleotide phosphate + 5,6,7,8-Tetrahydrofolate in the cytosol. Dihydrofolate Reductase (EC 1.5.1.3), encoded by 496064.4.2605_12.peg. Rhea 15012; KEGG R00939; MetaNetX MNXR97401.
- ATP + L-glutamate + 5,6,7,8-Tetrahydrofolate => ADP + proton + hydrogenphosphate + Tetrahydrofolyl-[Glu](2) in the cytosol. TetrahydrofolateL-glutamate gamma-ligase (ADP-forming) (EC 6.3.2.17), encoded by 496064.4.3574_11_19.peg. MetaNetX MNXR82872.
- 2-Amino-4-hydroxy-6-hydroxymethyl-7,8-dihydropteridine diphosphate + 4-Aminobenzoate => Dihydropteroate + Diphosphate in the cytosol. dihydropteroate synthase (EC 2.5.1.15), encoded by 496064.4.2181.peg. MetaNetX MNXR69004.
- 10-Formyltetrahydrofolate + ATP + 4 L-glutamate => 10-formyltetrahydrofolate-[Glu](5) + ADP + 3 Water + proton + hydrogenphosphate in the cytosol. Folylpolyglutamate Synthetase (10Fthf) (EC 6.3.2.17), encoded by Salmonellentericaenterica_010200017217 and Salmonellentericaenterica_010200017217. MetaNetX MNXR81305.
- meso-2,6-Diaminoheptanedioate + Water + Nicotinamide adenine dinucleotide phosphate <=> proton + L-2-Amino-6-oxopimelate + Nicotinamide adenine dinucleotide phosphate - reduced + Ammonium in the cytosol. Meso-diaminopimelate D-dehydrogenase (EC 1.4.1.16), encoded by 496064.4.4487.peg. MetaNetX MNXR93769.
- 7,8-dihydroneopterin 3-triphosphate(4-) + Water => Dihydroneopterin monophosphate + proton + Diphosphate in the cytosol. Dihydroneopterin triphosphate pyrophosphatase (EC 3.6.1.-), no gene assigned. MetaNetX MNXR1717.
- Dihydroneopterin monophosphate + Water => Dihydroneopterin + hydrogenphosphate in the cytosol. Dihydroneopterin monophosphate dephosphorylase (EC 3.6.1.-), no gene assigned. MetaNetX MNXR1716.
- Dihydroneopterin => 2-Amino-4-hydroxy-6-hydroxymethyl-7,8-dihydropteridine + glycolaldehyde in the cytosol. dihydroneopterin aldolase (EC 4.1.2.25), encoded by 496064.4.3318_7.peg. MetaNetX MNXR1567.
- 2-Amino-4-hydroxy-6-hydroxymethyl-7,8-dihydropteridine + ATP => 2-Amino-4-hydroxy-6-hydroxymethyl-7,8-dihydropteridine diphosphate + AMP + proton in the cytosol. 2-amino-4-hydroxy-6-hydroxymethyldihydropteridine diphosphokinase (EC 2.7.6.3), encoded by 496064.4.2982.peg. MetaNetX MNXR55638.
- 5-formyltetrahydrofolate(2-) + ATP => ADP + 5,10-Methenyltetrahydrofolate + hydrogenphosphate in the cytosol. 5-Formethyltetrahydrofolate Cyclo-Ligase (EC 6.3.3.2), encoded by Salmonellentericaenterica_010200026172 or Salmonellentericaenterica_010200001247. Rhea 10491; KEGG R02301; MetaNetX MNXR99668.
- Water + 5,10-Methenyltetrahydrofolate <=> 10-Formyltetrahydrofolate + proton in the cytosol. Methenyltetrahydrofolate Cyclohydrolase (EC 3.5.4.9), encoded by Salmonellentericaenterica_010200001969 and Salmonellentericaenterica_010200001969. Rhea 23703; KEGG R01655; MetaNetX MNXR101748.
- 5,10-Methylenetetrahydrofolate + Nicotinamide adenine dinucleotide phosphate <=> 5,10-Methenyltetrahydrofolate + Nicotinamide adenine dinucleotide phosphate - reduced in the cytosol. Methylenetetrahydrofolate Dehydrogenase (NADP) (EC 1.5.1.5), encoded by Salmonellentericaenterica_010200001969 and Salmonellentericaenterica_010200001969. Rhea 22815; KEGG R01220; MetaNetX MNXR101749.
- 5-Methyltetrahydrofolate + Nicotinamide adenine dinucleotide phosphate <=> 2 proton + 5,10-Methylenetetrahydrofolate + Nicotinamide adenine dinucleotide phosphate - reduced in the cytosol. methylenetetrahydrofolate reductase NADPH2 (EC 1.5.1.20), encoded by Salmonellentericaenterica_010200025499. MetaNetX MNXR3645.
- GTP + Water => Formamidopyrimidine nucleoside triphosphate in the cytosol. GTP 7, 8-8, 9-Dihydrolase (EC 3.5.4.16), encoded by Salmonellentericaenterica_010200005154. MetaNetX MNXR2834.
- Formamidopyrimidine nucleoside triphosphate + Water => 2,5-Diaminopyrimidine nucleoside triphosphate + Formate + proton in the cytosol. Formamidopyrimidine Nucleoside Triphosphate 7, 8-8, 9-Dihydrolase (EC 3.5.4.16), encoded by Salmonellentericaenterica_010200005154. MetaNetX MNXR85297.
- 2,5-Diaminopyrimidine nucleoside triphosphate => 2,5-Diamino-6-(5-triphosphoryl-3,4-trihydroxy-2-oxopentyl)- amino-4-oxopyrimidine in the cytosol. GTP 7, 8-8, 9-Dihydrolase (EC 3.5.4.16), encoded by Salmonellentericaenterica_010200005154. MetaNetX MNXR74388.
- 7,8-dihydroneopterin 3-triphosphate(4-) + Water => 2,5-Diamino-6-(5-triphosphoryl-3,4-trihydroxy-2-oxopentyl)- amino-4-oxopyrimidine in the cytosol. 2-Amino-4-Hydroxy-6- (Erythro-1, 2, 3-Trihydroxypropyl) Dihydropteridine Triphosphate 7, 8-8, 9-Dihydrolase (EC 3.5.4.16), encoded by Salmonellentericaenterica_010200005154. MetaNetX MNXR74304.

Genes: 496064.4.4792.peg, 496064.4.1261_21.peg, 496064.4.2401_22.peg, 496064.4.4487.peg, Salmonellentericaenterica_010200012440, 496064.4.2605_12.peg, 496064.4.3574_11_19.peg, 496064.4.3318_7.peg, Salmonellentericaenterica_010200010376, 496064.4.2181.peg, Salmonellentericaenterica_010200017217, Salmonellentericaenterica_010200026172, Salmonellentericaenterica_010200001247, 496064.4.2982.peg, Salmonellentericaenterica_010200025499, Salmonellentericaenterica_010200001969, Salmonellentericaenterica_010200005154